Generated by homology with MetaCyc database (JunGeng/Microbiota-D3): UDP-N-acetylmuramoyl-pentapeptide biosynthesis III (meso-diaminopimelate containing)
Organism: Streptococcus gordonii str. Challis substr. CH1
4 reactions and 5 genes.

1. D-alanine-D-alanine ligase;D-alaninemdashD-alanine ligase;D-alanine--D-alanine ligase;D-alanine:D-alanine ligase (DALADALALIG-RXN), EC 6.3.2.4
   ATP + 2 D-alanine -> ADP + D-alanyl-D-alanine + H+ + phosphate  (system)
   Genes: WP_012130527.1

2. UDP-N-acetylglucosamine 1-carboxyvinyltransferase;UDP-N-acetylglucosamine enolpyruvyl transferase (UDPNACETYLGLUCOSAMENOLPYRTRANS-RXN), EC 2.5.1.7
   phosphoenolpyruvate + UDP-N-acetyl-alpha-D-glucosamine -> phosphate + UDP-N-acetyl-alpha-D-glucosamine-enolpyruvate  (system)
   Genes: murA [WP_012000226.1] or WP_012130485.1

3. UDP-N-acetylenolpyruvylglucosamine reductase;UDP-N-acetylenolpyruvoylglucosamine reductase (UDPNACETYLMURAMATEDEHYDROG-RXN), EC 1.3.1.98
   NADPH + H+ + UDP-N-acetyl-alpha-D-glucosamine-enolpyruvate -> NADP+ + UDP-N-acetyl-alpha-D-muramate  (system)
   Genes: WP_012000263.1

4. UDP-N-acetylmuramatemdashL-alanine ligase;UDP-N-acetylmuramate--L-alanine ligase;UDP-N-acetylmuramoyl--L-alanine ligase (UDP-NACMUR-ALA-LIG-RXN), EC 6.3.2.8
   ATP + L-alanine + UDP-N-acetyl-alpha-D-muramate -> ADP + UDP-N-acetyl-alpha-D-muramoyl-L-alanine + H+ + phosphate  (system)
   Genes: WP_012000021.1